iDC1458 (SBGlab/introduccion_a_FLYCOP): Alternate Carbon source
Organism: an organism or community that the file does not name
5 reactions and 9 genes.

1. N Acetyl D Galactosamine transport via PEPPyr periplasm
   Phosphoenolpyruvate [cytosol] + N Acetyl D galactosamine [periplasm] => Pyruvate [cytosol] + N Acetyl D galactosamine 6 phosphate [cytosol]
   Genes: ECW_m3401 and ECW_m3402 and ECW_m3403 and ECW_m3404

2. D Galactosamine 6 phosphate isomerase
   H2O + N Acetyl D galactosamine 6 phosphate => Ammonium + D Galactosamine 6 phosphate  (cytosol)
   Genes: ECW_m3411

3. N Acetyl D Galactosamine 6 phosphate isomerase, EC 3.5.99, 5.3.1.-
   H2O + D Galactosamine 6 phosphate => Ammonium + D Tagatose 6 phosphate  (cytosol)
   Genes: ECW_m3411

4. D Galactosamine transport via PEPPyr periplasm
   Phosphoenolpyruvate [cytosol] + D_Galactosamine [periplasm] => Pyruvate [cytosol] + D Galactosamine 6 phosphate [cytosol]
   Genes: ECW_m3404 and ECW_m3408 and ECW_m3409 and ECW_m3410

5. raffinose hydrolase, EC 3.2.1.26
   H2O + Raffinose => D_Fructose + Melibiose  (periplasm)
   Genes: ECW_m2596

Genes: ECW_m3411, ECW_m3401, ECW_m3402, ECW_m3403, ECW_m3404, ECW_m3408, ECW_m3409, ECW_m3410, ECW_m2596